A KEGG organism pathway
Organism: Rhodopseudomonas palustris BisA53 (Prokaryotes > Bacteria > Alphaproteobacteria > Rhodopseudomonas)
Derived from the reference map by orthology, which does not show that the pathway is active here.

Reactions:
  Squalene <=> Diploptene (R07322, EC 5.4.99.17). Catalysed by squalene-hopene/tetraprenyl-beta-curcumene cyclase: RPE_4468.
  Squalene => Diplopterol. Squalene + H2O <=> Diplopterol (R07323, EC 4.2.1.129). Catalysed by squalene-hopene/tetraprenyl-beta-curcumene cyclase: RPE_4468.

The pathway described above: Sesquiterpenoid and triterpenoid biosynthesis - Rhodopseudomonas palustris BisA53
KEGG pathway rpe00909
Class: Metabolism > Metabolism of terpenoids and polyketides

Sesquiterpenoids (C15 terpenoids) are a group of terpenoids consisting of three isoprene units. They are derive from farnesyl diphosphate (FPP) and can be cyclized to produce various skeletal structures. Sesquiterpenoid biosynthesis begins with the loss of diphosphate from FPP under the action of sesquiterpene synthesis enzymes, generating an allylic cation that is highly susceptible to intramolecular attacks. Cyclization of the farnesyl cation may take place onto either of the remaining double bonds with the result that 6-, 10-, or 11-membered rings may be formed. Many sesquiterpenoids have been isolated from plants, fungi, marine organisms, and Streptomyces species. This map shows a few examples of acyclic and cyclic sesquiterpenoids.
